Lactobacillus buchneri CD034 (Tjmoutinho/Lactobacillus): Ubiquinone and other terpenoid-quinone biosynthesis
Organism: Lentilactobacillus buchneri subsp. silagei CD034
9 reactions and 9 genes.
The model file names no subsystems; reactions are grouped by the subsystem or pathway that their identifiers have in BiGG, VMH, KEGG or MetaCyc, so a group may be only a fragment of its pathway.

1. L-Tyrosine:2-oxoglutarate aminotransferase, EC 2.6.1.1, 2.6.1.5, 2.6.1.57
   2-Oxoglutarate + L-Tyrosine ⇌ L-Glutamate + p-hydroxyphenylpyruvate  (cytosol)
   Genes: (1071400_._3_._peg_._1160 or 1071400_._3_._peg_._1987 or 1071400_._3_._peg_._204 or 1071400_._3_._peg_._360 or 1071400_._3_._peg_._649) or 1071400_._3_._peg_._322 or 1071400_._3_._peg_._736

2. O-Succinylbenzoate:CoA ligase (AMP-forming), EC 6.2.1.26
   ATP + CoA + Succinylbenzoate → PPi + AMP + H+ + Succinylbenzoyl-CoA  (cytosol)
   Genes: 1071400_._3_._peg_._343

3. 4-(2-carboxyphenyl)-4-oxobutanoyl-CoA dehydratase (cyclizing), EC 4.1.3.36
   H+ + Succinylbenzoyl-CoA → H2O + 1,4-Dihydroxy-2-naphthoyl-CoA  (cytosol)
   Genes: 1071400_._3_._peg_._342

4. all-trans-octaprenyl-diphosphate:4-hydroxybenzoate 3-octaprenyltransferase, EC 2.5.1.-, 2.5.1.39
   4-Hydroxybenzoate + Farnesylfarnesylgeraniol → PPi + H+ + 3-Octaprenyl-4-hydroxybenzoate  (cytosol)

5. 3-octaprenyl-4-hydroxybenzoate carboxy-lyase, EC 4.1.1.-
   H+ + 3-Octaprenyl-4-hydroxybenzoate → CO2 + 2-Octaprenylphenol  (cytosol)

6. rxn03397_c, EC 2.1.1.201
   S-Adenosyl-L-methionine + 2-Octaprenyl-6-methoxy-1,4-benzoquinone → S-Adenosyl-homocysteine + H+ + 2-Octaprenyl-3-methyl-6-methoxy-1,4-benzoquinone  (cytosol)

7. 2-Octaprenyl-3-methyl-6-methoxy-1,4-benzoquinone ,NADPH2:oxygen oxidoreductase, EC 1.14.13.-
   NADPH + O2 + H+ + 2-Octaprenyl-3-methyl-6-methoxy-1,4-benzoquinone → H2O + NADP + 2-Octaprenyl-3-methyl-5-hydroxy-6-methoxy-1,4-benzoquinone  (cytosol)

8. 3-demethylubiquinone-9 3-o-methyltransferase, EC 2.1.1.64
   S-Adenosyl-L-methionine + 2-Octaprenyl-3-methyl-5-hydroxy-6-methoxy-1,4-benzoquinone → S-Adenosyl-homocysteine + H+ + Ubiquinone-8  (cytosol)

9. S-adenosyl-L-methionine:3-(all-trans-octaprenyl)benzene-1,2-diol 2-O-methyltransferase, EC 2.1.1.222
   S-Adenosyl-L-methionine + 2-Octaprenyl-6-hydroxyphenol → S-Adenosyl-homocysteine + H+ + 2-Octaprenyl-6-methoxyphenol  (cytosol)